Inositol phosphate metabolism in Riemerella anatipestifer (strain ATCC 11845 / DSM 15868 / JCM 9532 / NCTC 11014)
Subsystem of Path2Models BMID000000141249, a genome-scale metabolic model of Riemerella anatipestifer (strain ATCC 11845 / DSM 15868 / JCM 9532 / NCTC 11014). It holds 2 reactions and 2 genes.
The model assigns no subsystems; reactions are grouped by the KEGG pathway of their KEGG reaction, so a group may be only a fragment of its pathway. Arrows are two-way because the pipeline did not curate directions.

1. D-glyceraldehyde-3-phosphate aldose-ketose-isomerase, EC 5.3.1.1
   glycerone phosphate <=> D-glyceraldehyde 3-phosphate  (intracellular)
   Genes: tpiA [Riean_0266]
   KEGG R01015

2. myo-Inositol-hexakisphosphate 3-phosphohydrolase, EC 3.1.3.62, 3.1.3.8
   H2O + 1D-myo-inositol hexakisphosphate <=> 1D-myo-inositol 1,2,4,5,6-pentakisphosphate(10-) + phosphate  (intracellular)
   Genes: RIEAN_RS07490 [Riean_1480]
   KEGG R03371